One subsystem of AGORA2 Klebsiella quasipneumoniae 700603, a genome-scale metabolic model of Klebsiella quasipneumoniae 700603, version 2.01: 31 reactions and 58 genes.
Reactions are grouped by the subsystem they have in other AGORA2 strains.

reaction | equation | compartment | EC | gene rule | PMID
gluconate 2-dehydrogenase (acceptor) | FAD + D-gluconate => 2-Dehydro-D-gluconate + FADH2 | cytoplasm | 1.1.99.3 | KP700603_RS17940 or KP700603_RS17935 or KP700603_RS17945 | -
D-gluconate:NAPD oxidoreductase | D-gluconate + NADP+ <=> 2-Dehydro-D-gluconate + H+ + NADPH | cytoplasm | 1.1.1.215 | WP_002908285.1 or WP_004203012.1 | -
Deoxyribokinase | ATP + 2-deoxy-D-ribose => 2-deoxy-D-ribose 5-phosphate(2-) + ADP + H+ | cytoplasm | 2.7.1.15 | KP700603_RS21615 or WP_004202324.1 or KP700603_RS20630 or KP700603_RS10465 | -
2-Deoxy-D-ribose-5-phosphate acetaldehyde-lyase | 2-deoxy-D-ribose 5-phosphate(2-) <=> Acetaldehyde + Glyceraldehyde 3-phosphate | cytoplasm | 4.1.2.4 | KP700603_RS13270 | -
Transaldolase | Glyceraldehyde 3-phosphate + Sedoheptulose 7-phosphate <=> D-Erythrose 4-phosphate + D-Fructose 6-phosphate | cytoplasm | 2.2.1.2 | 1276653.3.2110_41.peg or 1276653.3.2594_41.peg or 1276653.3.2922_41.peg or 1276653.3.573_41.peg | -
Sedoheptulose 1,7-bisphosphate D-glyceraldehyde-3-phosphate-lyase | Sedoheptulose 1,7-bisphosphate <=> Dihydroxyacetone phosphate + D-Erythrose 4-phosphate | cytoplasm | 4.1.2.13 | KP700603_RS08520 or KP700603_RS10460 or KP700603_RS24595 or WP_004205526.1 | -
Transketolase | D-Erythrose 4-phosphate + D-xylulose 5-phosphate(2-) <=> D-Fructose 6-phosphate + Glyceraldehyde 3-phosphate | cytoplasm | 2.2.1.1 | 1276653.3.1030_43.peg or 1276653.3.1031_44.peg or 1276653.3.1261_44.peg or 1276653.3.1262_43.peg or 1276653.3.3532_42.peg or 1276653.3.4678_42.peg or 1276653.3.572_42.peg | -
D-xylulose-5-phosphate:thiamin diphosphate glycolaldehydetransferase | H+ + Thiamine diphosphate + D-xylulose 5-phosphate(2-) <=> alpha,beta-Dihydroxyethyl-ThDP + Glyceraldehyde 3-phosphate | cytoplasm | - | WP_004204827.1 | -
Transketolase | alpha-D-Ribose 5-phosphate + D-xylulose 5-phosphate(2-) <=> Glyceraldehyde 3-phosphate + Sedoheptulose 7-phosphate | cytoplasm | 2.2.1.1 | 1276653.3.1030_43.peg or 1276653.3.1031_44.peg or 1276653.3.1261_44.peg or 1276653.3.1262_43.peg or 1276653.3.3532_42.peg or 1276653.3.4678_42.peg or 1276653.3.572_42.peg | -
ATPSedoheptulose 7-phosphate 1-phosphotransferase | ATP + Sedoheptulose 7-phosphate => ADP + H+ + Sedoheptulose 1,7-bisphosphate | cytoplasm | 2.7.1.11 | KP700603_RS15725 or KP700603_RS15565 | -
2-Deoxy-D-Ribose 1-Phosphate 1, 5-Phosphomutase Ec:5.4.2.7 | 2-Deoxy-D-ribose 1-phosphate <=> 2-deoxy-D-ribose 5-phosphate(2-) | cytoplasm | 5.4.2.7 | KP700603_RS13260 or WP_004886536.1 or KP700603_RS03940 | -
beta-D-Glucose-6-phosphateNADP+ 1-oxoreductase | beta-D-glucose 6-phosphate + NADP+ <=> 6-phospho-D-glucono-1,5-lactone + H+ + NADPH | cytoplasm | 1.1.1.49 | 1276653.3.1890_46.peg | -
6-Phosphogluconolactonase | 6-phospho-D-glucono-1,5-lactone + H2O => 6-Phospho-D-gluconate + H+ | cytoplasm | 3.1.1.31 | 1276653.3.1205_32.peg | -
6-phosphogluconate dehydratase | 6-Phospho-D-gluconate => 2-Dehydro-3-deoxy-D-gluconate 6-phosphate + H2O | cytoplasm | 4.2.1.12 | 1276653.3.1889_2.peg | -
2-dehydro-3-deoxy-phosphogluconate aldolase | 2-Dehydro-3-deoxy-D-gluconate 6-phosphate => Glyceraldehyde 3-phosphate + Pyruvate | cytoplasm | 4.1.2.14 | - | -
Phosphogluconate Dehydrogenase | 6-Phospho-D-gluconate + NADP+ => CO2 + NADPH + D-ribulose 5-phosphate(2-) | cytoplasm | 1.1.1.351, 1.1.1.44 | 1276653.3.218_18.peg | -
Ribulose 5-Phosphate 3-Epimerase | D-ribulose 5-phosphate(2-) <=> D-xylulose 5-phosphate(2-) | cytoplasm | 5.1.3.1 | KP700603_RS22195 or WP_004202179.1 or WP_004206788.1 or KP700603_RS01665 | -
Ribose-5-Phosphate Isomerase | alpha-D-Ribose 5-phosphate <=> D-ribulose 5-phosphate(2-) | cytoplasm | 5.3.1.6 | 1276653.3.2921_40.peg or 1276653.3.3540_39.peg | -
glucose 6-phosphate dehydrogenase | D-Glucose 6-phosphate + NADP+ => 6-phospho-D-glucono-1,5-lactone + H+ + NADPH | cytoplasm | - | 1276653.3.1890_46.peg | -
Glucose dehydrogenase (ubiquinone-8 as acceptor), periplasmatic | D-glucose [periplasm] + H2O [periplasm] + Ubiquinone-8 [cytoplasm] => D-gluconate [periplasm] + H+ [periplasm] + Ubiquinol-8 [cytoplasm] | several | - | - | -
Gluconate dehydratase | D-gluconate => 2-Dehydro-3-deoxy-D-gluconate + H2O | cytoplasm | 4.2.1.39 | WP_004206139.1 | -
gluconokinase | ATP + D-gluconate => 6-Phospho-D-gluconate + ADP + H+ | cytoplasm | 2.7.1.12 | WP_004202126.1 or KP700603_RS22410 or KP700603_RS22410 or WP_004202126.1 | -
beta-D-Glucose:quinone 1-oxoreductase (menaquinone) | beta D-glucose + Menaquinone 8 <=> Gluconolactone + Menaquinol 8 | cytoplasm | - | 1276653.3.2726_17.peg | -
beta-D-Glucose:quinone 1-oxoreductase (ubiquinone), irreversible | beta D-glucose + Ubiquinone-8 => Gluconolactone + Ubiquinol-8 | cytoplasm | - | 1276653.3.2726_17.peg | -
ATP:Sedoheptulose 1-Phosphotransferase | Sedoheptulose + ATP <=> Sedoheptulose 1-phosphate + ADP + H+ | cytoplasm | 2.7.1.3 | KP700603_RS01310 | -
Phosphopentomutase | alpha-D-Ribose 1-phosphate <=> alpha-D-Ribose 5-phosphate | cytoplasm | 5.4.2.-, 5.4.2.2, 5.4.2.7 | KP700603_RS13260 or WP_004886536.1 or KP700603_RS03940 | -
Phosphoribosylpyrophosphate Synthetase | ATP + alpha-D-Ribose 5-phosphate <=> AMP + H+ + 5-Phospho-alpha-D-ribose 1-diphosphate | cytoplasm | 2.7.6.1 | WP_002910407.1 or KP700603_RS17170 or WP_004205575.1 | -
Ribokinase | ATP + D-ribose => ADP + H+ + alpha-D-Ribose 5-phosphate | cytoplasm | 2.7.1.15 | KP700603_RS10465 or KP700603_RS20630 or WP_004202324.1 or KP700603_RS21615 | -
D-Ribulokinase | ATP + D-ribulose => ADP + H+ + D-ribulose 5-phosphate(2-) | cytoplasm | 2.7.1.47 | WP_004204299.1 or KP700603_RS12875 or WP_004201576.1 or KP700603_RS24605 or WP_004201581.1 or KP700603_RS24585 | -
L-ribulokinase (L-ribulose) | ATP + L-Ribulose => ADP + H+ + L-Ribulose 5-phosphate | cytoplasm | 2.7.1.16 | WP_004204299.1 or KP700603_RS12875 or WP_004201576.1 | -
Xylulokinase | ATP + D-xylulose => ADP + H+ + D-xylulose 5-phosphate(2-) | cytoplasm | 2.7.1.17 | KP700603_RS24630 or KP700603_RS11250 or KP700603_RS09755 | -

Genes: KP700603_RS17940, KP700603_RS17935, KP700603_RS17945, KP700603_RS21615, WP_004202324.1, KP700603_RS20630, KP700603_RS10465, KP700603_RS13270, 1276653.3.1889_2.peg, KP700603_RS08520, KP700603_RS10460, KP700603_RS24595, WP_004205526.1, 1276653.3.1890_46.peg, WP_004206139.1, WP_002908285.1, WP_004203012.1, 1276653.3.218_18.peg, WP_004202126.1, KP700603_RS22410, 1276653.3.2726_17.peg, KP700603_RS01310, KP700603_RS15725, KP700603_RS15565, 1276653.3.1205_32.peg, KP700603_RS13260, WP_004886536.1, KP700603_RS03940, WP_002910407.1, KP700603_RS17170, WP_004205575.1, WP_004204299.1, KP700603_RS12875, WP_004201576.1, KP700603_RS24605, WP_004201581.1, KP700603_RS24585, KP700603_RS22195, WP_004202179.1, WP_004206788.1, KP700603_RS01665, 1276653.3.2921_40.peg, 1276653.3.3540_39.peg, 1276653.3.2110_41.peg, 1276653.3.2594_41.peg, 1276653.3.2922_41.peg, 1276653.3.573_41.peg, WP_004204827.1, 1276653.3.1030_43.peg, 1276653.3.1031_44.peg, 1276653.3.1261_44.peg, 1276653.3.1262_43.peg, 1276653.3.3532_42.peg, 1276653.3.4678_42.peg, 1276653.3.572_42.peg, KP700603_RS24630, KP700603_RS11250, KP700603_RS09755

Subsystem: Pentose phosphate pathway